Biosynthesis of secondary metabolites in Yarrowia lipolytica (part 1 of 2)
Subsystem of v4.1.2 (Halion1/dFBA-Y.lipo), a genome-scale metabolic model of Yarrowia lipolytica. It holds 401 reactions and 246 genes.

reaction | equation | compartment | EC | gene rule | PMID
2-dehydropantoate 2-reductase | H+ + NADPH + 2-dehydropantoate → (R)-pantoate + NADP(+) | cytoplasm | 1.1.1.169 | YALI0F20900g | -
pantothenate synthase | (R)-pantoate + ATP + beta-alanine → (R)-pantothenate + AMP + diphosphate + H+ | cytoplasm | 6.3.2.1 | YALI0B06006g | -
aldehyde dehydrogenase (acetaldehyde, NADP) | acetaldehyde + H2O + NADP(+) → acetate + 2 H+ + NADPH | cytoplasm | 1.2.1.4 | YALI0C03025g or YALI0D07942g or YALI0E00264g or YALI0F04444g | 15256563
acetyl-CoA synthetase | acetate + ATP + CoA → acetyl-CoA + AMP + diphosphate | cytoplasm | 6.2.1.1 | YALI0F05962g | 8910545
2-isopropylmalate synthase | 3-methyl-2-oxobutanoate + acetyl-CoA + H2O → 2-isopropylmalate + CoA + H+ | cytoplasm | 2.3.3.13 | YALI0B07447g | 6090272
2-isopropylmalate hydratase | 2-isopropylmaleic acid + H2O ⇌ 2-isopropylmalate | cytoplasm | 4.2.1.33 | YALI0B01364g | 3071717
acetyl-CoA C-acetyltransferase | 2 acetyl-CoA → acetoacetyl-CoA + CoA | cytoplasm | 2.3.1.9 | YALI0B08536g or YALI0E11099g | -
hydroxymethylglutaryl CoA synthase | acetoacetyl-CoA + acetyl-CoA + H2O → 3-hydroxy-3-methylglutaryl-CoA + CoA + H+ | cytoplasm | 2.3.3.10 | YALI0F30481g | -
hydroxymethylglutaryl CoA reductase | 3-hydroxy-3-methylglutaryl-CoA + 2 H+ + 2 NADPH → (R)-mevalonate + CoA + 2 NADP(+) | cytoplasm | 1.1.1.34 | YALI0E04807g | -
mevalonate kinase (atp) | (R)-mevalonate + ATP → (R)-5-phosphomevalonic acid + ADP + H+ | cytoplasm | 2.7.1.36 | YALI0B16038g | -
phosphomevalonate kinase | (R)-5-phosphomevalonic acid + ATP → (R)-5-diphosphomevalonic acid + ADP | cytoplasm | 2.7.4.2 | YALI0E06193g | -
mevalonate pyrophoshate decarboxylase | (R)-5-diphosphomevalonic acid + ATP → ADP + CO2 + isopentenyl diphosphate + phosphate | cytoplasm | 4.1.1.33 | YALI0F05632g | -
dimethylallyltranstransferase | isopentenyl diphosphate + prenyl diphosphate → diphosphate + geranyl diphosphate | cytoplasm | 2.5.1.1, 2.5.1.10 | YALI0E05753g | -
geranyltranstransferase | geranyl diphosphate + isopentenyl diphosphate → farnesyl diphosphate + diphosphate | cytoplasm | 2.5.1.1, 2.5.1.10 | YALI0E05753g | -
farnesyltranstransferase | farnesyl diphosphate + isopentenyl diphosphate → geranylgeranyl diphosphate + diphosphate | cytoplasm | 2.5.1.-, 2.5.1.1, 2.5.1.10, 2.5.1.29 | YALI0D17050g | 7665600
squalene synthase | 2 farnesyl diphosphate + H+ + NADPH → 2 diphosphate + NADP(+) + squalene | cytoplasm | 2.5.1.21 | YALI0A10076g | -
aldehyde dehydrogenase (indole-3-acetaldehyde, NADP) | H2O + indol-3-ylacetaldehyde + NADP(+) → 2 H+ + indole-3-acetate + NADPH | cytoplasm | 1.2.1.4 | YALI0C03025g or YALI0D07942g or YALI0E00264g or YALI0F04444g | -
glucose 6-phosphate dehydrogenase | D-glucose 6-phosphate + NADP(+) → 6-O-phosphono-D-glucono-1,5-lactone + H+ + NADPH | cytoplasm | 1.1.1.49 | YALI0E22649g | 2269430
6-phosphogluconolactonase | 6-O-phosphono-D-glucono-1,5-lactone + H2O → 6-phospho-D-gluconate + H+ | cytoplasm | 3.1.1.31 | YALI0C19085g or YALI0E11671g | 14454532
phosphogluconate dehydrogenase | 6-phospho-D-gluconate + NADP(+) → CO2 + D-ribulose 5-phosphate + NADPH | cytoplasm | 1.1.1.44 | YALI0B15598g | 24626
3,4-dihydroxy-2-butanone-4-phosphate synthase | D-ribulose 5-phosphate → 2-hydroxy-3-oxobutyl phosphate + formate + H+ | cytoplasm | 4.1.99.12 | YALI0B08965g | 12595523
riboflavin synthase | 2-hydroxy-3-oxobutyl phosphate + 5-amino-6-(D-ribitylamino)uracil → 6,7-dimethyl-8-(1-D-ribityl)lumazine + 2 H2O + phosphate | cytoplasm | 2.5.1.78 | YALI0A12045g | -
riboflavin synthase | 2 6,7-dimethyl-8-(1-D-ribityl)lumazine → 5-amino-6-(D-ribitylamino)uracil + riboflavin | cytoplasm | 2.5.1.9 | YALI0C01111g | -
riboflavin kinase | ATP + riboflavin → ADP + FMN + H+ | cytoplasm | 2.7.1.26 | YALI0B01826g | -
FMN adenylyltransferase | ATP + FMN + H+ → diphosphate + FAD | cytoplasm | 2.7.7.2 | YALI0D25564g | -
ribose-5-phosphate isomerase | D-ribulose 5-phosphate ⇌ ribose-5-phosphate | cytoplasm | 5.3.1.6 | YALI0B06941g | 9763699
phosphopentomutase | alpha-D-ribose 1-phosphate ⇌ ribose-5-phosphate | cytoplasm | 5.4.2.2, 5.4.2.7 | YALI0E02090g or YALI0E02244g | -
phosphoribosylpyrophosphate synthetase | ATP + ribose-5-phosphate → AMP + H+ + PRPP | cytoplasm | 2.7.6.1 | (YALI0E32351g and YALI0B00836g) or (YALI0F25047g and YALI0B13552g) | 10212224
anthranilate phosphoribosyltransferase | anthranilate + PRPP → diphosphate + N-(5-phospho-beta-D-ribosyl)anthranilate | cytoplasm | 2.4.2.18 | YALI0D27170g | -
phosphoribosylanthranilate isomerase | N-(5-phospho-beta-D-ribosyl)anthranilate → 1-(2-carboxyphenylamino)-1-deoxy-D-ribulose 5-phosphate | cytoplasm | 5.3.1.24 | YALI0B07667g | 348687
indole-3-glycerol-phosphate synthase | 1-(2-carboxyphenylamino)-1-deoxy-D-ribulose 5-phosphate + H+ → 1-C-(indol-3-yl)glycerol 3-phosphate + CO2 + H2O | cytoplasm | 4.1.1.48, 4.1.3.27 | YALI0D11110g | 6323449
tryptophan synthase (indoleglycerol phosphate) | 1-C-(indol-3-yl)glycerol 3-phosphate + L-serine → glyceraldehyde 3-phosphate + H2O + L-tryptophan | cytoplasm | 4.2.1.20 | YALI0F24893g | 6342605
fructose-bisphosphate aldolase | D-fructose 1,6-bisphosphate ⇌ dihydroxyacetone phosphate + glyceraldehyde 3-phosphate | cytoplasm | 4.1.2.13 | YALI0E26004g | 8435847
D-fructose 1-phosphate D-glyceraldehyde-3-phosphate-lyase | D-fructose 1-phosphate ⇌ D-glyceraldehyde + dihydroxyacetone phosphate | cytoplasm | 4.1.2.13 | YALI0E26004g | -
glycerol-3-phosphate dehydrogenase (NAD) | dihydroxyacetone phosphate + H+ + NADH → glycerol 3-phosphate + NAD | cytoplasm | 1.1.1.8 | YALI0B02948g | 8196651
sedoheptulose 1,7-bisphosphate D-glyceraldehyde-3-phosphate-lyase | sedoheptulose 1,7-bisphosphate ⇌ D-erythrose 4-phosphate + dihydroxyacetone phosphate | cytoplasm | 4.1.2.13 | YALI0E26004g | -
3-deoxy-D-arabino-heptulosonate 7-phosphate synthetase | D-erythrose 4-phosphate + H2O + phosphoenolpyruvate → 7-phospho-2-dehydro-3-deoxy-D-arabino-heptonic acid + phosphate | cytoplasm | 2.5.1.54 | YALI0B20020g or YALI0C06952g | 2880280
3-dehydroquinate synthase | 7-phospho-2-dehydro-3-deoxy-D-arabino-heptonic acid → 3-dehydroquinate + phosphate | cytoplasm | 1.1.1.25, 2.5.1.19, 2.7.1.71, 4.2.1.10, 4.2.3.4 | YALI0F12639g | 6355828
3-dehydroquinate dehydratase | 3-dehydroquinate → 3-dehydroshikimate + H2O | cytoplasm | 1.1.1.25, 2.5.1.19, 2.7.1.71, 4.2.1.10, 4.2.3.4 | YALI0F12639g | -
shikimate dehydrogenase | 3-dehydroshikimate + H+ + NADPH → NADP(+) + shikimate | cytoplasm | 1.1.1.25, 2.5.1.19, 2.7.1.71, 4.2.1.10, 4.2.3.4 | YALI0F12639g | 6355828
isocitrate dehydrogenase (NADP) | isocitrate + NADP(+) → 2-oxoglutarate + CO2 + NADPH | cytoplasm | 1.1.1.42 | YALI0F04095g | 9175438
2-aminoadipate transaminase | 2-oxoadipic acid + L-glutamate ⇌ 2-oxoglutarate + L-2-aminoadipate | cytoplasm | 2.6.1.39, 2.6.1.57, 2.6.1.7 | YALI0E08360g or YALI0E20977g or YALI0E28787g | 10714900, 19342587
aspartate transaminase | 2-oxoglutarate + L-aspartate ⇌ L-glutamate + oxaloacetate | cytoplasm | 2.6.1.1 | YALI0B02178g or YALI0F29337g | 1859361
glutamate decarboxylase | H+ + L-glutamate → CO2 + gamma-aminobutyrate | cytoplasm | 4.1.1.15 | YALI0F08415g | 11031268
glutamyl-tRNA synthetase | ATP + L-glutamate + tRNA(Glu) → AMP + diphosphate + Glu-tRNA(Glu) | cytoplasm | 6.1.1.17 | YALI0E28468g | -
histidinol-phosphate transaminase | 3-(imidazol-4-yl)-2-oxopropyl dihydrogen phosphate + L-glutamate → 2-oxoglutarate + L-histidinol phosphate | cytoplasm | 2.6.1.9 | YALI0E01254g | -
glutamate synthase (NADH2) | 2-oxoglutarate + H+ + L-glutamine + NADH → 2 L-glutamate + NAD | cytoplasm | 1.4.1.14 | YALI0B19998g | 9657994
isoleucine transaminase | 2-oxoglutarate + L-isoleucine ⇌ (S)-3-methyl-2-oxopentanoate + L-glutamate | cytoplasm | 2.6.1.42 | YALI0F19910g | 8798704
3-methyl-2-oxopentanoate decarboxylase | (S)-3-methyl-2-oxopentanoate + H+ → 2-methylbutanal + CO2 | cytoplasm | 4.1.1.-, 4.1.1.1, 4.1.1.43, 4.1.1.74 | YALI0D06930g or YALI0D10131g | 12902239
aldehyde dehydrogenase (2-methylbutanol, NAD) | 2-methylbutanal + H+ + NADH → 2-methylbutanol + NAD | cytoplasm | 1.1.1.-, 1.1.1.1, 1.1.1.284 | YALI0A15147g or YALI0A16379g or YALI0D25630g or YALI0E07766g or YALI0E17787g or YALI0F09603g | 12702265
aldehyde dehydrogenase (2-methylbutanol, NADP) | 2-methylbutanal + H+ + NADPH → 2-methylbutanol + NADP(+) | cytoplasm | 1.1.1.-, 1.1.1.2 | YALI0A15906g or YALI0B07117g or YALI0B21780g or YALI0C09119g or YALI0C13508g or YALI0D04092g or YALI0E18348g or YALI0F06974g or YALI0F18590g | 12210903, 12423374
prephenate dehydrogenase (NADP) | NADP(+) + prephenate → 3-(4-hydroxyphenyl)pyruvate + CO2 + NADPH | cytoplasm | 1.3.1.13 | YALI0F17644g | 2697638
tyrosine transaminase | 3-(4-hydroxyphenyl)pyruvate + L-glutamate ⇌ 2-oxoglutarate + L-tyrosine | cytoplasm | 2.6.1.39, 2.6.1.57 | YALI0E20977g | 9491082, 9491083
L-erythro-4-hydroxyglutamate:2-oxoglutarate aminotransferase | 2-oxoglutarate + erythro-4-hydroxy-L-glutamic acid → L-glutamate + 4-hydroxy-2-oxoglutarate | cytoplasm | 2.6.1.1 | YALI0B02178g or YALI0F29337g | -
leucine transaminase | 2-oxoglutarate + L-leucine ⇌ 4-methyl-2-oxopentanoate + L-glutamate | cytoplasm | 2.6.1.42 | YALI0F19910g | 9748245
4-methyl-2-oxopentanoate decarboxylase | 4-methyl-2-oxopentanoate + H+ → 3-methylbutanal + CO2 | cytoplasm | 4.1.1.- | YALI0D10131g | 12902239
aldehyde dehydrogenase (isoamyl alcohol, NAD) | 3-methylbutanal + H+ + NADH → isoamylol + NAD | cytoplasm | 1.1.1.-, 1.1.1.1, 1.1.1.284 | YALI0A15147g or YALI0A16379g or YALI0D25630g or YALI0E07766g or YALI0E17787g or YALI0F09603g | 12702265
phenylalanine transaminase | 2-oxoglutarate + L-phenylalanine ⇌ keto-phenylpyruvate + L-glutamate | cytoplasm | 2.6.1.39, 2.6.1.57 | YALI0E20977g | 9491082, 9491083
phenylalanine transaminase | L-phenylalanine + pyruvate ⇌ keto-phenylpyruvate + L-alanine | cytoplasm | 2.6.1.57, 2.6.1.7 | YALI0C05258g | 9491082, 9491083
tryptophan transaminase | keto-phenylpyruvate + L-tryptophan → indole-3-pyruvate + L-phenylalanine | cytoplasm | 2.6.1.57, 2.6.1.7 | YALI0C05258g | 9491082, 9491083
indole-3-pyruvate decarboxylase | H+ + indole-3-pyruvate → CO2 + indol-3-ylacetaldehyde | cytoplasm | 4.1.1.-, 4.1.1.1, 4.1.1.43, 4.1.1.74 | YALI0D06930g or YALI0D10131g | 12902239
aldehyde dehydrogenase (tryptophol, NAD) | H+ + indol-3-ylacetaldehyde + NADH → NAD + tryptophol | cytoplasm | 1.1.1.-, 1.1.1.1, 1.1.1.284 | YALI0A15147g or YALI0A16379g or YALI0D25630g or YALI0E07766g or YALI0E17787g or YALI0F09603g | 12702265
alanine glyoxylate aminotransferase | glyoxylate + L-alanine → L-glycine + pyruvate | cytoplasm | 2.6.1.44 | YALI0E16643g | -
glycine hydroxymethyltransferase | L-serine + THF ⇌ 5,10-methylenetetrahydrofolate + H2O + L-glycine | cytoplasm | 2.1.2.1 | YALI0D22484g or YALI0E16346g | 8852837
phosphoribosylglycinamidine synthetase | 5-phosphoribosylamine + ATP + L-glycine → 5-phospho-ribosyl-glycineamide + ADP + H+ + phosphate | cytoplasm | 6.3.3.1, 6.3.4.13 | YALI0F21010g | -
glycinamide ribotide transformylase | 10-formyl-THF + 5-phospho-ribosyl-glycineamide → 5'-phosphoribosyl-N-formylglycineamide + H+ + THF | cytoplasm | 2.1.2.2 | YALI0D03069g | -
5'-phosphoribosylformyl glycinamidine synthetase | 5'-phosphoribosyl-N-formylglycineamide + ATP + H2O + L-glutamine → 5'-phosphoribosyl-N-formylglycineamidine + ADP + H+ + L-glutamate + phosphate | cytoplasm | 6.3.5.3 | YALI0F30019g | -
phopshoribosylaminoimidazole synthetase | 5'-phosphoribosyl-N-formylglycineamidine + ATP → 5'-phosphoribosyl-5-aminoimidazole + ADP + 2 H+ + phosphate | cytoplasm | 6.3.3.1, 6.3.4.13 | YALI0F21010g | -
phosphoribosylaminoimidazole-carboxylase | 5'-phosphoribosyl-5-aminoimidazole + ATP + CO2 + H2O → ADP + H+ + phosphate + phosphoribosyl-carboxy-aminoimidazole | cytoplasm | 4.1.1.21 | YALI0B23188g | -
phosphoribosyl amino imidazolesuccinocarbozamide synthetase | ATP + L-aspartate + phosphoribosyl-carboxy-aminoimidazole → 5'-phosphoribosyl-4-(N-succinocarboxamide)-5-aminoimidazole + ADP + H+ + phosphate | cytoplasm | 6.3.2.6 | YALI0E33033g | -
adenylosuccinate lyase (AICAR) | 5'-phosphoribosyl-4-(N-succinocarboxamide)-5-aminoimidazole → AICAR + fumarate | cytoplasm | 4.3.2.2 | YALI0B17402g | -
phosphoribosylaminoimidazolecarboxamide formyltransferase | 10-formyl-THF + AICAR ⇌ phosphoribosyl-formamido-carboxamide + THF | cytoplasm | 2.1.2.3, 3.5.4.10 | YALI0D24409g | -
inosine monophosphate cyclohydrolase | phosphoribosyl-formamido-carboxamide ⇌ H2O + IMP | cytoplasm | 2.1.2.3, 3.5.4.10 | YALI0D24409g | -
IMP dehydrogenase | H2O + IMP + NAD → H+ + NADH + xanthosine-5-phosphate | cytoplasm | 1.1.1.205 | YALI0D21530g | 11003640
adenylosuccinate lyase | adenylo-succinate ⇌ AMP + fumarate | cytoplasm | 4.3.2.2 | YALI0B17402g | -
argininosuccinate lyase | (N(omega)-L-arginino)succinic acid ⇌ fumarate + L-arginine | cytoplasm | 4.3.2.1 | YALI0D26367g | -
fumarase, cytoplasmic | fumarate + H2O ⇌ (S)-malate | cytoplasm | 4.2.1.2 | YALI0C06776g | 11585823, 20231875
malate dehydrogenase, cytoplasmic | (S)-malate + NAD ⇌ H+ + NADH + oxaloacetate | cytoplasm | 1.1.1.37 | YALI0E14190g | 11914276
phosphoenolpyruvate carboxykinase | ATP + oxaloacetate → ADP + CO2 + phosphoenolpyruvate | cytoplasm | 4.1.1.49 | YALI0C16995g | -
3-phosphoshikimate 1-carboxyvinyltransferase | 3-phosphoshikimic acid + phosphoenolpyruvate → 5-O-(1-carboxyvinyl)-3-phosphoshikimic acid + phosphate | cytoplasm | 1.1.1.25, 2.5.1.19, 2.7.1.71, 4.2.1.10, 4.2.3.4 | YALI0F12639g | 6355828
chorismate synthase | 5-O-(1-carboxyvinyl)-3-phosphoshikimic acid → chorismate + phosphate | cytoplasm | 4.2.3.5 | YALI0D17930g | 8971708
anthranilate synthase | chorismate + L-glutamine → anthranilate + H+ + L-glutamate + pyruvate | cytoplasm | 4.1.3.27 | YALI0E14751g and YALI0D11110g | 8001582
saccharopine dehydrogenase (NADP, L-glutamate forming) | H+ + L-allysine + L-glutamate + NADPH → H2O + L-saccharopine + NADP(+) | cytoplasm | 1.5.1.10 | YALI0D22891g | 3123231
saccharopine dehydrogenase (NAD, L-lysine forming) | H2O + L-saccharopine + NAD → 2-oxoglutarate + H+ + L-lysine + NADH | cytoplasm | 1.5.1.7 | YALI0B15444g | 3928261
ornithine transaminase | 2-oxoglutarate + ornithine → L-glutamate + L-glutamic 5-semialdehyde | cytoplasm | 2.6.1.13 | YALI0C04433g | -
valine transaminase | 2-oxoglutarate + L-valine ⇌ 3-methyl-2-oxobutanoate + L-glutamate | cytoplasm | 2.6.1.42 | YALI0F19910g | 9748245
3-methyl-2-oxobutanoate decarboxylase | 3-methyl-2-oxobutanoate + H+ → CO2 + isobutyraldehyde | cytoplasm | 4.1.1.-, 4.1.1.1, 4.1.1.43, 4.1.1.74 | YALI0D06930g or YALI0D10131g | 12902239
aldehyde dehydrogenase (isobutyl alcohol, NAD) | H+ + isobutyraldehyde + NADH → isobutanol + NAD | cytoplasm | 1.1.1.-, 1.1.1.1, 1.1.1.284 | YALI0A15147g or YALI0A16379g or YALI0D25630g or YALI0E07766g or YALI0E17787g or YALI0F09603g | 12702265
tryptophan transaminase | 2-oxoglutarate + L-tryptophan → indole-3-pyruvate + L-glutamate | cytoplasm | 2.6.1.39, 2.6.1.57 | YALI0E20977g | 9491082, 9491083
pyruvate decarboxylase | H+ + pyruvate → acetaldehyde + CO2 | cytoplasm | 4.1.1.-, 4.1.1.1, 4.1.1.43, 4.1.1.74 | YALI0D06930g or YALI0D10131g | -
acetaldehyde condensation | 2 acetaldehyde → (R)-acetoin | cytoplasm | 4.1.1.-, 4.1.1.1, 4.1.1.43, 4.1.1.74 | YALI0D06930g or YALI0D10131g | 12902239
pyruvate decarboxylase (acetoin-forming) | acetaldehyde + H+ + pyruvate → (R)-acetoin + CO2 | cytoplasm | 4.1.1.-, 4.1.1.1, 4.1.1.43, 4.1.1.74 | YALI0D06930g or YALI0D10131g | 12902239
alcohol dehydrogenase, (acetaldehyde to ethanol) | acetaldehyde + H+ + NADH → ethanol + NAD | cytoplasm | 1.1.1.1 | YALI0A15147g or YALI0A16379g or YALI0D25630g or YALI0E07766g or YALI0E17787g | 12499363
alcohol dehydrogenase (ethanol to acetaldehyde) | ethanol + NAD → acetaldehyde + H+ + NADH | cytoplasm | 1.1.1.1 | YALI0A15147g or YALI0A16379g or YALI0D25630g or YALI0E07766g or YALI0E17787g | 12702265
acetaldehyde dehydrogenase | acetaldehyde + H2O + NAD → acetate + H+ + NADH | cytoplasm | 1.2.1.3 | YALI0C03025g or YALI0D07942g or YALI0E00264g or YALI0F04444g | -
tyrosine transaminase | 3-(4-hydroxyphenyl)pyruvate + L-alanine ⇌ L-tyrosine + pyruvate | cytoplasm | 2.6.1.57, 2.6.1.7 | YALI0C05258g | 9491082, 9491083
chorismate mutase | chorismate → prephenate | cytoplasm | 5.4.99.5 | YALI0E17479g | 3027508
prephenate dehydratase | H+ + prephenate → CO2 + H2O + keto-phenylpyruvate | cytoplasm | 4.2.1.51 | YALI0B17336g | 7502583
enolase | 2-phospho-D-glyceric acid ⇌ H2O + phosphoenolpyruvate | cytoplasm | 4.2.1.11 | YALI0F16819g | 7520111
pyruvate kinase | ADP + H+ + phosphoenolpyruvate → ATP + pyruvate | cytoplasm | 2.7.1.40 | YALI0F09185g | 6185493
arginase | H2O + L-arginine → ornithine + urea | cytoplasm | 3.5.3.1 | YALI0E07535g | -
ornithine carbamoyltransferase | carbamoyl phosphate + ornithine → H+ + L-citrulline + phosphate | cytoplasm | 2.1.3.3 | YALI0D14894g | -
argininosuccinate synthase | ATP + L-aspartate + L-citrulline ⇌ (N(omega)-L-arginino)succinic acid + AMP + diphosphate + H+ | cytoplasm | 6.3.4.5 | - | 35347
ornithine decarboxylase | H+ + ornithine → CO2 + putrescine | cytoplasm | 4.1.1.17 | YALI0B11330g | -
histidinol-phosphatase | H2O + L-histidinol phosphate → phosphate + L-histidinol | cytoplasm | 3.1.3.15 | YALI0E05049g | -
histidinol dehydrogenase | H2O + 2 NAD + L-histidinol → 3 H+ + L-histidine + 2 NADH | cytoplasm | 1.1.1.23, 3.5.4.19, 3.6.1.31 | YALI0A15950g | -
L-aminoadipate-semialdehyde dehydrogenase (NADPH) | ATP + H+ + L-2-aminoadipate + NADPH → AMP + diphosphate + L-allysine + NADP(+) | cytoplasm | 1.2.1.31, 1.2.1.95, 2.7.8.7 | YALI0E06457g and YALI0E09306g | 3928261
shikimate kinase | ATP + shikimate → 3-phosphoshikimic acid + ADP + H+ | cytoplasm | 1.1.1.25, 2.5.1.19, 2.7.1.71, 4.2.1.10, 4.2.3.4 | YALI0F12639g | 6355828
transaldolase | glyceraldehyde 3-phosphate + sedoheptulose 7-phosphate ⇌ D-erythrose 4-phosphate + D-fructose 6-phosphate | cytoplasm | 2.2.1.2 | YALI0F15587g | 8300619
transketolase 2 | D-erythrose 4-phosphate + D-xylulose 5-phosphate ⇌ D-fructose 6-phosphate + glyceraldehyde 3-phosphate | cytoplasm | 2.2.1.1 | YALI0E06479g | -
glucose-6-phosphate isomerase | D-glucose 6-phosphate ⇌ D-fructose 6-phosphate | cytoplasm | 5.3.1.9 | YALI0F07711g | 8435847
mannose-6-phosphate isomerase | D-mannose 6-phosphate ⇌ D-fructose 6-phosphate | cytoplasm | 5.3.1.8 | YALI0B18348g | -
phosphofructokinase | ATP + D-fructose 6-phosphate → ADP + D-fructose 1,6-bisphosphate + H+ | cytoplasm | 2.7.1.11 | YALI0D16357g and YALI0D16357g | 3007939
fructose-bisphosphatase | D-fructose 1,6-bisphosphate + H2O → D-fructose 6-phosphate + phosphate | cytoplasm | 3.1.3.11 | YALI0A15972g | -
glyceraldehyde-3-phosphate dehydrogenase | glyceraldehyde 3-phosphate + NAD + phosphate ⇌ 1,3-bisphospho-D-glycerate + H+ + NADH | cytoplasm | 1.2.1.12 | YALI0C06369g | 3905788
diphosphoglyceromutase | 1,3-bisphospho-D-glycerate ⇌ 2,3-bisphospho-D-glyceric acid + H+ | cytoplasm | 5.4.2.11 | YALI0B02728g | 6313356
phosphoglycerate kinase | 1,3-bisphospho-D-glycerate + ADP ⇌ 3-phosphoglycerate + ATP | cytoplasm | 2.7.2.3 | YALI0D12400g | 6347186
phosphoglycerate mutase | 3-phosphoglycerate ⇌ 2-phospho-D-glyceric acid | cytoplasm | 5.4.2.11 | YALI0B02728g | 3033435
transketolase 1 | D-xylulose 5-phosphate + ribose-5-phosphate ⇌ glyceraldehyde 3-phosphate + sedoheptulose 7-phosphate | cytoplasm | 2.2.1.1 | YALI0E06479g | 8268320
triose-phosphate isomerase | dihydroxyacetone phosphate ⇌ glyceraldehyde 3-phosphate | cytoplasm | 5.3.1.1 | YALI0F05214g | 6759603
phosphofructokinase (s7p) | ATP + sedoheptulose 7-phosphate → ADP + H+ + sedoheptulose 1,7-bisphosphate | cytoplasm | 2.7.1.11 | YALI0D16357g and YALI0D16357g | -
sedoheptulose bisphosphatase | sedoheptulose 1,7-bisphosphate → phosphate + sedoheptulose 7-phosphate | cytoplasm | 3.1.3.37 | YALI0D09229g | 21663798, 22672422
ATP phosphoribosyltransferase | ATP + PRPP → diphosphate + 5-phosphoribosyl-ATP | cytoplasm | 2.4.2.17 | YALI0C05170g | -
phosphoribosyl-ATP pyrophosphatase | H2O + 5-phosphoribosyl-ATP → diphosphate + H+ + 1-(5-phosphoribosyl)-5'-AMP | cytoplasm | 1.1.1.23, 3.5.4.19, 3.6.1.31 | YALI0A15950g | -
phosphoribosyl-AMP cyclohydrolase | H2O + 1-(5-phosphoribosyl)-5'-AMP → 1-(5-phospho-D-ribosyl)-5-[(5-phospho-D-ribosylamino)methylideneamino]imidazole-4-carboxamide | cytoplasm | 1.1.1.23, 3.5.4.19, 3.6.1.31 | YALI0A15950g | 7049842
1-(5-phosphoribosyl)-5-[(5-phosphoribosylamino)methylideneamino)imidazole-4-carboxamide isomerase | 1-(5-phospho-D-ribosyl)-5-[(5-phospho-D-ribosylamino)methylideneamino]imidazole-4-carboxamide → 5-[(5-phospho-1-deoxy-D-ribulos-1-ylamino)methylideneamino]-1-(5-phospho-D-ribosyl)imidazole-4-carboxamide | cytoplasm | 5.3.1.16 | YALI0F05192g | -
Imidazole-glycerol-3-phosphate synthase | 5-[(5-phospho-1-deoxy-D-ribulos-1-ylamino)methylideneamino]-1-(5-phospho-D-ribosyl)imidazole-4-carboxamide + L-glutamine → AICAR + D-erythro-1-(imidazol-4-yl)glycerol 3-phosphate + H+ + L-glutamate | cytoplasm | 2.4.2.-, 4.1.3.- | YALI0C07128g | -
imidazoleglycerol-phosphate dehydratase | D-erythro-1-(imidazol-4-yl)glycerol 3-phosphate → 3-(imidazol-4-yl)-2-oxopropyl dihydrogen phosphate + H2O | cytoplasm | 4.2.1.19 | YALI0E33957g | -
guanine phosphoribosyltransferase | guanine + PRPP → diphosphate + GMP | cytoplasm | 2.4.2.8 | YALI0E16753g | -
hypoxanthine phosphoribosyltransferase (Hypoxanthine) | hypoxanthine + PRPP → diphosphate + IMP | cytoplasm | 2.4.2.8 | YALI0E16753g | -
phosphoribosylpyrophosphate amidotransferase | H2O + L-glutamine + PRPP → 5-phosphoribosylamine + diphosphate + L-glutamate | cytoplasm | 2.4.2.14 | YALI0B15304g | -
ribulose 5-phosphate 3-epimerase | D-ribulose 5-phosphate ⇌ D-xylulose 5-phosphate | cytoplasm | 5.1.3.1 | YALI0C11880g | 9032985
isopentenyl-diphosphate D-isomerase | isopentenyl diphosphate ⇌ prenyl diphosphate | cytoplasm | 5.3.3.2 | YALI0F04015g | -
mevalonate kinase (ctp) | (R)-mevalonate + CTP → (R)-5-phosphomevalonic acid + CDP + H+ | cytoplasm | 2.7.1.36 | YALI0B16038g | -
nucleoside diphosphate kinase | ATP + CDP → ADP + CTP | cytoplasm | 2.7.4.6 | YALI0F09229g | -
mevalonate kinase (gtp) | (R)-mevalonate + GTP → (R)-5-phosphomevalonic acid + GDP + H+ | cytoplasm | 2.7.1.36 | YALI0B16038g | -
mevalonate kinase (UTP) | (R)-mevalonate + UTP → (R)-5-phosphomevalonic acid + H+ + UDP | cytoplasm | 2.7.1.36 | YALI0B16038g | -
acetyl-CoA carboxylase, reaction | acetyl-CoA + ATP + bicarbonate → ADP + H+ + malonyl-CoA + phosphate | cytoplasm | 6.3.4.14 | YALI0E30591g and YALI0C11407g | -
malate synthase | acetyl-CoA + glyoxylate + H2O → (S)-malate + CoA + H+ | cytoplasm | 2.3.3.9 | YALI0D19140g or YALI0E15708g | -
2-deoxy-D-arabino-heptulosonate 7-phosphate synthetase | D-erythrose 4-phosphate + H2O + phosphoenolpyruvate → 7-phospho-2-dehydro-3-deoxy-D-arabino-heptonic acid + phosphate | mitochondrion | 2.5.1.54 | YALI0B20020g or YALI0C06952g | -
2-hexaprenyl-6-methoxyphenol monooxygenase | 2-hexaprenyl-6-methoxyphenol + oxygen → 2-hexaprenyl-6-methoxy-1,4-benzoquinone + H2O | mitochondrion | 1.14.13.-, 2.1.1.114, 2.1.1.201, 2.1.1.64, 2.7.-.- | YALI0F27247g and YALI0B15664g and YALI0A09042g and YALI0F27313g and YALI0C18205g and YALI0B15884g and YALI0E15224g | 15792955
2-hexaprenyl-6-methoxy-1,4-benzoquinone methyltransferase | 2-hexaprenyl-6-methoxy-1,4-benzoquinone + S-adenosyl-L-methionine → 2-hexaprenyl-6-methoxy-3-methyl-1,4-benzoquinone + H+ + S-adenosyl-L-homocysteine | mitochondrion | 1.14.13.-, 2.1.1.114, 2.1.1.201, 2.1.1.64, 2.7.-.- | YALI0F27247g and YALI0B15664g and YALI0A09042g and YALI0F27313g and YALI0C18205g and YALI0B15884g and YALI0E15224g | 15792955
quinone oxidoreductase | 2-hexaprenyl-6-methoxy-3-methyl-1,4-benzoquinone + H+ + NADH + oxygen → 2-hexaprenyl-5-hydroxy-6-methoxy-3-methyl-1,4-benzoquinone + H2O + NAD | mitochondrion | 1.14.13.-, 2.1.1.114, 2.1.1.201, 2.1.1.64, 2.7.-.- | YALI0F27247g and YALI0B15664g and YALI0A09042g and YALI0F27313g and YALI0C18205g and YALI0B15884g and YALI0E15224g | -
hexaprenyldihydroxybenzoate methyltransferase | 2-hexaprenyl-5-hydroxy-6-methoxy-3-methyl-1,4-benzoquinone + H+ + S-adenosyl-L-methionine → S-adenosyl-L-homocysteine + ubiquinol-6 | mitochondrion | 1.14.13.-, 2.1.1.114, 2.1.1.201, 2.1.1.64, 2.7.-.- | YALI0F27247g and YALI0B15664g and YALI0A09042g and YALI0F27313g and YALI0C18205g and YALI0B15884g and YALI0E15224g | -
2-oxo-4-methyl-3-carboxypentanoate decarboxylation | (2S)-2-isopropyl-3-oxosuccinate + H+ → 4-methyl-2-oxopentanoate + CO2 | mitochondrion | 2.6.1.42 | YALI0D01265g | -
leucine transaminase | 2-oxoglutarate + L-leucine ⇌ 4-methyl-2-oxopentanoate + L-glutamate | mitochondrion | 2.6.1.42 | YALI0D01265g | 8798704
acteylornithine transaminase | 2-acetamido-5-oxopentanoate + L-glutamate → 2-oxoglutarate + N(2)-acetyl-L-ornithine | mitochondrion | 2.6.1.11 | YALI0D22847g | -
isoleucine transaminase | 2-oxoglutarate + L-isoleucine ⇌ (S)-3-methyl-2-oxopentanoate + L-glutamate | mitochondrion | 2.6.1.42 | YALI0D01265g | 8798704
aspartate transaminase | L-glutamate + oxaloacetate → 2-oxoglutarate + L-aspartate | mitochondrion | 2.6.1.1 | YALI0B02178g or YALI0F29337g | 1482685
L-erythro-4-hydroxyglutamate:2-oxoglutarate aminotransferase | 2-oxoglutarate + erythro-4-hydroxy-L-glutamic acid → L-glutamate + 4-hydroxy-2-oxoglutarate | mitochondrion | 2.6.1.1 | YALI0B02178g or YALI0F29337g | -
glutamyl-tRNA synthetase | ATP + L-glutamate + tRNA(Glu), mitchondrial → AMP + diphosphate + Glu-tRNA(Glu) | mitochondrion | 6.1.1.17 | YALI0E17919g | 7607232
N-acteylglutamate synthase | acetyl-CoA + L-glutamate → CoA + H+ + N-acetyl-L-glutamate | mitochondrion | 2.3.1.1, 2.3.1.35 | YALI0E13057g | -
acetylglutamate kinase | ATP + N-acetyl-L-glutamate → ADP + N-acetyl-L-gamma-glutamyl phosphate | mitochondrion | 1.2.1.38, 2.7.2.8 | YALI0B17666g | -
N-acetyl-g-glutamyl-phosphate reductase | H+ + N-acetyl-L-gamma-glutamyl phosphate + NADPH → 2-acetamido-5-oxopentanoate + NADP(+) + phosphate | mitochondrion | 1.2.1.38, 2.7.2.8 | YALI0B17666g | -
aldehyde dehydrogenase (acetylaldehyde, NADP) | acetaldehyde + H2O + NADP(+) → acetate + 2 H+ + NADPH | mitochondrion | 1.2.1.5 | YALI0C03025g or YALI0D07942g or YALI0E00264g or YALI0F04444g | 15256563
acetyl-CoA synthetase | acetate + ATP + CoA → acetyl-CoA + AMP + diphosphate | mitochondrion | 6.2.1.1 | YALI0F05962g | -
2-isopropylmalate synthase | 3-methyl-2-oxobutanoate + acetyl-CoA + H2O → CoA + H+ + 2-isopropylmalate | mitochondrion | 2.3.3.13 | YALI0B07447g | 6090272
acetyl-CoA C-acetyltransferase | 2 acetyl-CoA → acetoacetyl-CoA + CoA | mitochondrion | 2.3.1.9 | YALI0B08536g or YALI0E11099g | -
hydroxymethylglutaryl CoA synthase | acetoacetyl-CoA + acetyl-CoA + H2O → 3-hydroxy-3-methylglutaryl-CoA + CoA + H+ | mitochondrion | 2.3.3.10 | YALI0F30481g | -
acetyl-Coa carboxylase | acetyl-CoA + ATP + bicarbonate → ADP + H+ + phosphate + malonyl-CoA | mitochondrion | 6.3.4.14, 6.4.1.2 | YALI0C11407g | 14761959
citrate synthase | acetyl-CoA + H2O + oxaloacetate → citrate + CoA + H+ | mitochondrion | 2.3.3.1 | YALI0E00638g or YALI0E02684g | 9140965
citrate to cis-aconitate(3-) | citrate ⇌ cis-aconitate + H2O | mitochondrion | 4.2.1.3 | YALI0D09361g or YALI0E14949g | 21623372
cis-aconitate(3-) to isocitrate | cis-aconitate + H2O ⇌ isocitrate | mitochondrion | 4.2.1.3 | YALI0D09361g or YALI0E14949g | 21623372
isocitrate dehydrogenase (NAD+) | isocitrate + NAD → 2-oxoglutarate + CO2 + NADH | mitochondrion | 1.1.1.41 | YALI0D06303g or (YALI0E05137g and YALI0D06303g) or YALI0E05137g | 1644826
oxoglutarate dehydrogenase (lipoamide) | 2-oxoglutarate + H+ + lipoamide → CO2 + S(8)-succinyldihydrolipoamide | mitochondrion | 1.2.4.2, 1.8.1.4, 2.3.1.61 | YALI0E16929g and YALI0D20768g and YALI0E33517g | 10224250
oxoglutarate dehydrogenase (dihydrolipoamide S-succinyltransferase) | CoA + S(8)-succinyldihydrolipoamide → dihydrolipoamide + succinyl-CoA | mitochondrion | 1.2.4.2, 1.8.1.4, 2.3.1.61 | YALI0E16929g and YALI0D20768g and YALI0E33517g | 2178788
glycine-cleavage complex (lipoamide) | dihydrolipoamide + NAD → H+ + lipoamide + NADH | mitochondrion | 1.2.4.2, 1.4.4.2, 1.8.1.4, 2.1.2.10, 2.3.1.61 | YALI0E00242g and YALI0F02849g and YALI0D20768g and YALI0A09856g | -
glycine-cleavage complex (lipoamide) | H+ + L-glycine + lipoamide → CO2 + S(8)-aminomethyldihydrolipoamide | mitochondrion | 1.4.4.2, 1.8.1.4, 2.1.2.10 | YALI0E00242g and YALI0F02849g and YALI0D20768g and YALI0A09856g | -
glycine-cleavage system (lipoamide) | S(8)-aminomethyldihydrolipoamide + THF → 5,10-methylenetetrahydrofolate + ammonium + dihydrolipoamide | mitochondrion | 1.4.4.2, 1.8.1.4, 2.1.2.10 | YALI0E00242g and YALI0F02849g and YALI0D20768g and YALI0A09856g | -
3-methyl-2-oxobutanoate hydroxymethyltransferase | 3-methyl-2-oxobutanoate + 5,10-methylenetetrahydrofolate + H2O → 2-dehydropantoate + THF | mitochondrion | 2.1.2.11 | YALI0B18898g | -
glycine cleavage system | L-glycine + NAD + THF → 5,10-methylenetetrahydrofolate + ammonium + CO2 + NADH | mitochondrion | 1.4.4.2, 1.8.1.4, 2.1.2.10 | YALI0E00242g and YALI0F02849g and YALI0D20768g and YALI0A09856g | -
glycine hydroxymethyltransferase | L-serine + THF ⇌ 5,10-methylenetetrahydrofolate + H2O + L-glycine | mitochondrion | 2.1.2.1 | YALI0D22484g or YALI0E16346g | 22672422, 8852837
5-aminolevulinate synthase | H+ + L-glycine + succinyl-CoA → 5-aminolevulinate + CO2 + CoA | mitochondrion | 2.3.1.37 | YALI0C06083g | -
glycine-cleavage complex (lipoylprotein) | H+ + L-glycine + lipoylprotein → CO2 + S(8)-aminomethyldihydrolipoylprotein | mitochondrion | 1.4.4.2, 1.8.1.4, 2.1.2.10 | YALI0E00242g and YALI0F02849g and YALI0D20768g and YALI0A09856g | -
glycine-cleavage complex (lipoylprotein) | S(8)-aminomethyldihydrolipoylprotein + THF → 5,10-methylenetetrahydrofolate + ammonium + dihydrolipoylprotein | mitochondrion | 1.4.4.2, 1.8.1.4, 2.1.2.10 | YALI0E00242g and YALI0F02849g and YALI0D20768g and YALI0A09856g | -
glycine-cleavage complex (lipoylprotein) | dihydrolipoylprotein + NAD → H+ + lipoylprotein + NADH | mitochondrion | 1.4.4.2, 1.8.1.4, 2.1.2.10 | YALI0E00242g and YALI0F02849g and YALI0D20768g and YALI0A09856g | -
succinate-CoA ligase (ADP-forming) | ADP + phosphate + succinyl-CoA → ATP + CoA + succinate | mitochondrion | 6.2.1.5 | YALI0D04741g and YALI0E24013g | 9874242
succinate dehydrogenase (ubiquinone-6) | succinate + ubiquinone-6 ⇌ fumarate + ubiquinol-6 | mitochondrion | 1.3.5.1 | YALI0A14784g and YALI0D11374g and YALI0E29667g and YALI0D23397g | 9929002
fumarase | fumarate + H2O ⇌ (S)-malate | mitochondrion | 4.2.1.2 | YALI0C06776g | 9627400
malate dehydrogenase | (S)-malate + NAD ⇌ H+ + NADH + oxaloacetate | mitochondrion | 1.1.1.37 | YALI0D16753g or YALI0E14190g | 9175438
2-methylcitrate synthase | H2O + oxaloacetate + propionyl-CoA → 2-methylcitrate + CoA + H+ | mitochondrion | 2.3.3.1 | YALI0E00638g or YALI0E02684g | 16332871
valine transaminase, mitochondiral | 2-oxoglutarate + L-valine ⇌ 3-methyl-2-oxobutanoate + L-glutamate | mitochondrion | 2.6.1.42 | YALI0D01265g | 9748245
ornithine transacetylase | L-glutamate + N(2)-acetyl-L-ornithine → N-acetyl-L-glutamate + ornithine | mitochondrion | 2.3.1.1, 2.3.1.35 | YALI0E13057g | -
isocitrate dehydrogenase | isocitrate + NADP(+) → 2-oxoglutarate + CO2 + NADPH | mitochondrion | 1.1.1.42 | YALI0F04095g | 1989987, 8099357
aldehyde dehydrogenase (indole-3-acetaldehyde, NADP) | H2O + indol-3-ylacetaldehyde + NADP(+) → 2 H+ + indole-3-acetate + NADPH | mitochondrion | 1.2.1.5 | YALI0C03025g or YALI0D07942g or YALI0E00264g or YALI0F04444g | 9675847
3-isopropylmalate dehydratase | (2R,3S)-3-isopropylmalate ⇌ 2-isopropylmaleic acid + H2O | cytoplasm | 4.2.1.33 | YALI0B01364g | 3071717
3-isopropylmalate dehydrogenase | (2R,3S)-3-isopropylmalate + NAD → (2S)-2-isopropyl-3-oxosuccinate + H+ + NADH | cytoplasm | 1.1.1.85 | YALI0C00407g | 6297759
2-oxo-4-methyl-3-carboxypentanoate decarboxylation | (2S)-2-isopropyl-3-oxosuccinate + H+ → 4-methyl-2-oxopentanoate + CO2 | cytoplasm | 2.6.1.42 | YALI0F19910g | -
4-hydroxy-L-threonine synthase | H2O + 4-(phosphonooxy)-L-threonine → phosphate + 4-hydroxy-L-threonine | cytoplasm | 4.2.3.1 | YALI0F23221g | 8082795
acetyl-CoA C-acyltransferase (palmitoyl-CoA) | 3-oxooctadecanoyl-CoA + CoA → acetyl-CoA + palmitoyl-CoA | peroxisome | 2.3.1.16 | YALI0E18568g | -
citrate synthase, peroxisomal | acetyl-CoA + H2O + oxaloacetate → CoA + H+ + citrate | peroxisome | 2.3.3.16 | YALI0E00638g or YALI0E02684g | 10587442
malate synthase | acetyl-CoA + glyoxylate + H2O → (S)-malate + CoA + H+ | peroxisome | 2.3.3.9 | YALI0D19140g or YALI0E15708g | 11846793
malate dehydrogenase, peroxisomal | (S)-malate + NAD ⇌ H+ + NADH + oxaloacetate | peroxisome | 1.1.1.37 | YALI0D16753g or YALI0E14190g | 9175438
aspartate transaminase | 2-oxoglutarate + L-aspartate ⇌ L-glutamate + oxaloacetate | peroxisome | 2.6.1.1 | YALI0B02178g or YALI0F29337g | 9288922
tyrosine transaminase | 3-(4-hydroxyphenyl)pyruvate + L-glutamate → 2-oxoglutarate + L-tyrosine | peroxisome | 2.6.1.1 | YALI0B02178g or YALI0F29337g | -
L-erythro-4-hydroxyglutamate:2-oxoglutarate aminotransferase | 2-oxoglutarate + erythro-4-hydroxy-L-glutamic acid → 4-hydroxy-2-oxoglutarate + L-glutamate | peroxisome | 2.6.1.1 | YALI0B02178g or YALI0F29337g | -
acyl-CoA oxidase (hexadecanoyl-CoA) | oxygen + palmitoyl-CoA → hexadec-2-enoyl-CoA + hydrogen peroxide | peroxisome | 1.3.3.6 | YALI0D24750g | -
peroxisomal acyl-CoA thioesterase | H2O + palmitoyl-CoA → CoA + H+ + palmitate | peroxisome | 3.1.2.2 | YALI0F14729g | 10092594
acetyl-CoA C-acyltransferase (tetracosanoyl-CoA) | 3-oxohexacosanoyl-CoA + CoA → acetyl-CoA + tetracosanoyl-CoA | peroxisome | 2.3.1.16 | YALI0E18568g | -